Cardiolipin Biosynthesis CL(14:0/14:0/15:1(9Z)/25:0) (PW008147)

Organism: Saccharomyces cerevisiae S288C
Source: YMDB

Proteins:
Probable 1-acyl-sn-glycerol-3-phosphate acyltransferase (SLC1, YDL052C, P33333); Glycerol-3-phosphate O-acyltransferase 1 (GPT1, YBL011W, P32784); Glycerol-3-phosphate O-acyltransferase 2 (GPT2, YKR067W, P36148); Lysophospholipid acyltransferase (ALE1, YOR175C, Q08548); CDP-diacylglycerol--glycerol-3-phosphate 3-phosphatidyltransferase (PGS1, YCL004W, P25578); Phosphatidate cytidylyltransferase (CDS1, YBR029C, P38221); Cardiolipin synthase (CRD1, YDL142C, Q07560); Lipase 5 (TGL5, YOR081C, Q12043); Lipase 4 (TGL4, YKR089C, P36165); Phosphatidylglycerophosphatase GEP4, mitochondrial (GEP4, YHR100C, P38812); Taz1p (N1NWI7); Cld1p (N1P9W4); Mitochondrial distribution and morphology protein 35 (MDM35, YKL053C-A, O60200); Mitochondrial distribution and morphology protein 10 (MDM10, YAL010C, P18409); Maintenance of mitochondrial morphology protein 1 (MMM1, YLL006W, P41800); Mitochondrial distribution and morphology protein 34 (MDM34, YGL219C, P53083); Phosphatidate cytidylyltransferase, mitochondrial (TAM41, YGR046W, P53230); Protein UPS1, mitochondrial (UPS1, YLR193C, Q05776); Lysophosphatidic acid:oleoyl-CoA acyltransferase 1 (LOA1, YPR139C, Q06508); Mitochondrial distribution and morphology protein 12 (MDM12, YOL009C, Q92328)

Metabolites:
Coenzyme A; Glycerol 3-phosphate; Pyrophosphate; LPA(16:0/0:0); Cytidine triphosphate; Palmityl-CoA; Dihydroxyacetone phosphate; Cytidine monophosphate; NADPH; NADP; hexadec-2-enoyl-CoA; palmitoyl-CoA; hydron; water; phosphate; PA(16:0/16:1(9Z)); CL(14:0/14:0/15:1(9Z)/25:0); 1-MLCL(0:0/14:0/14:0/15:1(9Z)); 2-MLCL(14:0/14:0/15:1(9Z)/0:0); CDP-DG(14:0/14:0); CDP-DG(15:1(9Z)/25:0); PA(14:0/14:0); PG(14:0/14:0); Glycerone phosphate; PGP(14:0/14:0)

Reactions of these enzymes among the pathway's metabolites:
1. PA(14:0/14:0) + hydron + Cytidine triphosphate => Pyrophosphate + CDP-DG(14:0/14:0); enzyme: Phosphatidate cytidylyltransferase (CDS1), Phosphatidate cytidylyltransferase, mitochondrial (TAM41)
2. CDP-DG(14:0/14:0) + Glycerol 3-phosphate => PGP(14:0/14:0) + hydron + Cytidine monophosphate; enzyme: CDP-diacylglycerol--glycerol-3-phosphate 3-phosphatidyltransferase (PGS1)
3. PGP(14:0/14:0) + water => phosphate + PG(14:0/14:0); enzyme: Phosphatidylglycerophosphatase GEP4, mitochondrial (GEP4)
4. PG(14:0/14:0) + CDP-DG(15:1(9Z)/25:0) => Cytidine monophosphate + Hydrogen Ion + CL(14:0/14:0/15:1(9Z)/25:0); enzyme: Cardiolipin synthase (CRD1)
5. CL(14:0/14:0/15:1(9Z)/25:0) => 1-MLCL(0:0/14:0/14:0/15:1(9Z)); enzyme: Cld1p (N1P9W4)
6. 2-MLCL(14:0/14:0/15:1(9Z)/0:0) => CL(14:0/14:0/15:1(9Z)/25:0); enzyme: Taz1p (N1NWI7)